867914.5 (emmamglass/PATHGENN): Histidine metabolism
Organism: Staphylococcus aureus LAC
15 reactions and 18 genes.
The model file names no subsystems; reactions are grouped by the subsystem or pathway that their identifiers have in BiGG, VMH, KEGG or MetaCyc, so a group may be only a fragment of its pathway.
Gene identifiers with a prefix, such as lhw:BSQ49_08450, appear to be sequence matches in KEGG and can belong to other species.

reaction | equation | compartment | EC | gene rule | PMID
rxn19213_c: Phosphoribosyladenosine Triphosphate:Pyrophosphate Phosphoribosyltransferase | ATP + PRPP => PPi + H+ + Phosphoribosyl-ATP | cytosol | 2.4.2.17 | lhw:BSQ49_08450 or sax:USA300HOU_2680 | -
rxn19898_c: Phosphoribosyl-Atp Pyrophosphatase | Phosphoribosyl-ATP + H2O => Phosphoribosyl-AMP + PPi + 2 H+ | cytosol | 3.6.1.31 | sax:USA300HOU_2673 | -
rxn30697_c: 1-(5-phospho-D-ribosyl)-AMP 1,6-hydrolase | H2O + Phosphoribosyl-AMP <=> phosphoribosylformiminoaicar-phosphate | cytosol | 3.5.4.19 | sax:USA300HOU_2673 | -
rxn20608_c: 1-(5-Phosphoribosyl)-5-[(5-Phosphoribosylamino)Methylideneamino]Imidazole-4-Carboxamide Ketol-Isomerase | phosphoribosylformiminoaicar-phosphate <=> phosphoribulosylformimino-AICAR-phosphate | cytosol | 5.3.1.16 | sam:MW2593 | -
rxn19830_c: GLUTAMIDOTRANS-RXN | L-Glutamine + phosphoribulosylformimino-AICAR-phosphate => D-erythro-imidazol-glycerol-phosphate + L-Glutamate + H+ + AICAR | cytosol | 2.4.2.-, 4.1.3.-, 4.3.2.10 | sam:MW2592 or sau:SA2467 | -
rxn01639_c: N-Formimino-L-glutamate formiminohydrolase | Formamide + L-Glutamate => N-Formimino-L-glutamate + H2O | cytosol | 3.5.3.8 | sau:SA2125 | -
rxn38148_c: 5-Amino-2-oxopentanoate:2-oxoglutarate aminotransferase | imidazole acetol-phosphate + L-Glutamate <=> L-histidinol-phosphate + 2-Oxoglutarate | cytosol | 2.6.1.9 | sau:SA0679 or sac:SACOL2701 | -
rxn30698_c: HISTIDPHOS-RXN | H2O + L-histidinol-phosphate => Phosphate + L-Histidinol | cytosol | 3.1.3.15 | dms:E8L03_09040 | -
rxn19896_c: Histidinol dehydrogenase | L-Histidinol + NAD <=> NADH + H+ + L-Histidinal | cytosol | 1.1.1.23 | saa:SAUSA300_2611 | -
rxn19892_c: Histidinal dehydrogenase | L-Histidinal + H2O + NAD <=> NADH + 2 H+ + L-Histidine | cytosol | 1.1.1.23 | saa:SAUSA300_2611 | -
rxn00867_c: L-Histidine Ammonia-Lyase (Urocanate-Forming) | L-Histidine => Urocanate + NH3 | cytosol | 4.3.1.3 | sac:SACOL0008 | -
rxn02085_c: 4,5-Dihydro-4-oxo-5-imidazolepropanoate hydro-lyase | 4-Imidazolone-5-propanoate <=> H2O + Urocanate | cytosol | 4.2.1.49 | sau:SA2122 | -
rxn30708_c: D-erythro-1-(Imidazol-4-yl)glycerol 3-phosphate hydro-lyase | D-erythro-imidazol-glycerol-phosphate => H2O + imidazole acetol-phosphate | cytosol | 4.2.1.19 | sau:SA2468 | -
rxn32516_c: Imidazole acetaldehyde:NAD+ oxidoreductase | Imidazole acetaldehyde + H2O + NAD <=> 4-Imidazoleacetate + NADH + 2 H+ | cytosol | 1.2.1.3 | sac:SACOL0154 or sam:MW1861 or sau:SA1924 | -
rxn01642_c: 4-imidazolone-5-propanoate amidohydrolase | 4-Imidazolone-5-propanoate + H2O => N-Formimino-L-glutamate | cytosol | 3.5.2.7 | sac:SACOL2323 | -

Genes: sax:USA300HOU_2673, sac:SACOL0008, lhw:BSQ49_08450, sax:USA300HOU_2680, sam:MW2593, sam:MW2592, sau:SA2467, sac:SACOL0154, sam:MW1861, sau:SA1924, sau:SA2125, sac:SACOL2323, sau:SA0679, sac:SACOL2701, sau:SA2122, sau:SA2468, saa:SAUSA300_2611, dms:E8L03_09040